Pathway: Methane metabolism - Helicobacter pylori v225d
KEGG pathway hpv00680
Organism: Helicobacter pylori v225d (Prokaryotes > Bacteria > Campylobacterota > Helicobacter)
Genes are placed on KEGG's reference pathway by orthology. The organism may not use every step.
Only part of this genome's gene assignments is listed here.
Class: Metabolism > Energy metabolism

Serine biosynthesis, glycerate-3P => serine (module M00020, partly present)
(1) 3-Phospho-D-glycerate => 3-Phosphonooxypyruvate. 3-Phospho-D-glycerate + NAD+ <=> 3-Phosphonooxypyruvate + NADH + H+ (R01513, EC 1.1.1.95). Catalysed by D-3-phosphoglycerate dehydrogenase / 2-oxoglutarate reductase: serA (HPV225_1072).
(2) 3-Phosphonooxypyruvate => O-Phospho-L-serine. Reaction R04173.
(3) O-Phospho-L-serine => L-Serine. O-Phospho-L-serine + H2O <=> L-Serine + Orthophosphate (R00582, EC 3.1.3.3). Catalysed by phosphoserine phosphatase: serB (HPV225_0660).

Formaldehyde assimilation, xylulose monophosphate pathway (module M00344, partly present)
(1) Formaldehyde => Glycerone. Reaction R01440.
(2) Glycerone => Glycerone phosphate. Reaction R01011.
(3) Glycerone phosphate <=> D-Fructose 1,6-bisphosphate. D-Fructose 1,6-bisphosphate <=> Glycerone phosphate + D-Glyceraldehyde 3-phosphate (R01068, EC 4.1.2.13). Catalysed by fructose-bisphosphate aldolase, class II: fba (HPV225_0192).
(4) D-Fructose 1,6-bisphosphate => D-Fructose 6-phosphate. D-Fructose 1,6-bisphosphate + H2O <=> D-Fructose 6-phosphate + Orthophosphate (R00762, EC 3.1.3.11). Catalysed by fructose-1,6-bisphosphatase I: HPV225_1474.

Further reactions
- Glycine => L-Serine. 5,10-Methylenetetrahydrofolate + Glycine + H2O <=> Tetrahydrofolate + L-Serine (R00945, EC 2.1.2.1). Catalysed by glycine hydroxymethyltransferase: HPV225_0199.
- 2-Phospho-D-glycerate <=> Phosphoenolpyruvate. 2-Phospho-D-glycerate <=> Phosphoenolpyruvate + H2O (R00658, EC 4.2.1.11). Catalysed by enolase 1/2/3: eno (HPV225_0169).
- Acetate <=> Acetyl phosphate. ATP + Acetate <=> ADP + Acetyl phosphate (R00315, EC 2.7.2.1). Catalysed by acetate kinase: ackA (HPV225_0924).
- Acetyl phosphate <=> Acetyl-CoA. Acetyl-CoA + Orthophosphate <=> CoA + Acetyl phosphate (R00230, EC 2.3.1.8). Catalysed by phosphate acetyltransferase: pta (HPV225_0925).
- L-Serine => 5,10-Methylenetetrahydromethanopterin. L-Serine + 5,6,7,8-Tetrahydromethanopterin <=> 5,10-Methylenetetrahydromethanopterin + Glycine + H2O (R09099, EC 2.1.2.1). Catalysed by glycine hydroxymethyltransferase: HPV225_0199.
- 2-Phospho-D-glycerate <=> 3-Phospho-D-glycerate (R01518, EC 5.4.2.12). Catalysed by 2,3-bisphosphoglycerate-independent phosphoglycerate mutase: gpmI (HPV225_1000).
- Acetyl-CoA => Pyruvate. 2 Reduced ferredoxin + Acetyl-CoA + CO2 + 2 H+ <=> 2 Oxidized ferredoxin + Pyruvate + CoA (R01196, EC 1.2.7.1). Catalysed by pyruvate ferredoxin oxidoreductase alpha subunit: HPV225_1129; pyruvate ferredoxin oxidoreductase beta subunit: HPV225_1130; pyruvate ferredoxin oxidoreductase delta subunit: HPV225_1128; pyruvate ferredoxin oxidoreductase gamma subunit: HPV225_1127.
- Pyruvate => Phosphoenolpyruvate. ATP + Pyruvate + H2O <=> AMP + Phosphoenolpyruvate + Orthophosphate (R00199, EC 2.7.9.2). Catalysed by pyruvate, water dikinase: ppsA (HPV225_0131).
- Trimethylamine N-oxide => Trimethylamine. Trimethylamine + 2 Ferricytochrome c + H2O <=> Trimethylamine N-oxide + 2 Ferrocytochrome c + 2 H+ (R02560, EC 1.7.2.3). Catalysed by trimethylamine-N-oxide reductase (cytochrome c): HPV225_1062.
